Path2Models BMID000000141650: N-Glycan biosynthesis
Organism: Cyanothece sp. (strain PCC 8801)
1 reaction and 3 genes.
The model assigns no subsystems; reactions are grouped by the KEGG pathway of their KEGG reaction, so a group may be only a fragment of its pathway. Arrows are two-way because the pipeline did not curate directions.

- H(+) + GDP-alpha-D-mannose + Dolichyl phosphate <=> Dolichyl phosphate D-mannose + GDP(2-) in the intracellular. GDPmannose:dolichyl-phosphate O-beta-D-mannosyltransferase (EC 2.4.1.83), encoded by PCC8801_0385 or PCC8801_2061 or PCC8801_3886.

Genes: PCC8801_0385, PCC8801_2061, PCC8801_3886